ecModel (SysBioChalmers/EnzymeConstrained_humanModels): Transport (part 25 of 114)
Organism: Homo sapiens
21726 reactions and 2353 genes.
The model file names no subsystems; reactions are grouped by the subsystem or pathway that their identifiers have in BiGG, VMH, KEGG or MetaCyc, so a group may be only a fragment of its pathway.

reaction | equation | compartment | EC | gene rule | PMID
HMR_0946No8: (No8) | 2.17865e-05 prot_Q16678 [extracellular] + pmet_HMR_0946 [cytosol] -> 8,9-EET [cytosol] + H2O [cytosol] + NADP+ [cytosol] | several | - | CYP1B1 | -
HMR_0946No9: (No9) | 1.17702e-05 prot_P11712 [extracellular] + pmet_HMR_0946 [cytosol] -> 8,9-EET [cytosol] + H2O [cytosol] + NADP+ [cytosol] | several | - | CYP2C9 | -
HMR_0946No10: (No10) | 2.17865e-05 prot_P10632 [extracellular] + pmet_HMR_0946 [cytosol] -> 8,9-EET [cytosol] + H2O [cytosol] + NADP+ [cytosol] | several | - | CYP2C8 | -
HMR_0946No11: (No11) | 2.17865e-05 prot_P04798 [extracellular] + pmet_HMR_0946 [cytosol] -> 8,9-EET [cytosol] + H2O [cytosol] + NADP+ [cytosol] | several | - | CYP1A1 | -
HMR_0946No12: (No12) | 2.17865e-05 prot_P05177 [extracellular] + pmet_HMR_0946 [cytosol] -> 8,9-EET [cytosol] + H2O [cytosol] + NADP+ [cytosol] | several | - | CYP1A2 | -
HMR_0946No13: (No13) | 2.17865e-05 prot_P13584 [extracellular] + pmet_HMR_0946 [cytosol] -> 8,9-EET [cytosol] + H2O [cytosol] + NADP+ [cytosol] | several | - | CYP4B1 | -
HMR_0946No14: (No14) | 2.17865e-05 prot_Q7Z449 [extracellular] + pmet_HMR_0946 [cytosol] -> 8,9-EET [cytosol] + H2O [cytosol] + NADP+ [cytosol] | several | - | CYP2U1 | -
HMR_0946No15: (No15) | 2.17865e-05 prot_P08684 [extracellular] + pmet_HMR_0946 [cytosol] -> 8,9-EET [cytosol] + H2O [cytosol] + NADP+ [cytosol] | several | - | CYP3A4 | -
HMR_0946No16: (No16) | 2.17865e-05 prot_P24462 [extracellular] + pmet_HMR_0946 [cytosol] -> 8,9-EET [cytosol] + H2O [cytosol] + NADP+ [cytosol] | several | - | CYP3A7 | -
HMR_0946No17: (No17) | 2.17865e-05 prot_Q96SQ9 [extracellular] + pmet_HMR_0946 [cytosol] -> 8,9-EET [cytosol] + H2O [cytosol] + NADP+ [cytosol] | several | - | CYP2S1 | -
HMR_0946No18: (No18) | 0.000606502 prot_Q9HBI6 [extracellular] + pmet_HMR_0946 [cytosol] -> 8,9-EET [cytosol] + H2O [cytosol] + NADP+ [cytosol] | several | - | CYP4F11 | -
HMR_0946No19: (No19) | 2.17865e-05 prot_Q86W10 [extracellular] + pmet_HMR_0946 [cytosol] -> 8,9-EET [cytosol] + H2O [cytosol] + NADP+ [cytosol] | several | - | CYP4Z1 | -
HMR_0946No20: (No20) | 2.17865e-05 prot_Q9HCS2 [extracellular] + pmet_HMR_0946 [cytosol] -> 8,9-EET [cytosol] + H2O [cytosol] + NADP+ [cytosol] | several | - | CYP4F12 | -
HMR_0946No21: (No21) | 2.17865e-05 prot_Q8N118 [extracellular] + pmet_HMR_0946 [cytosol] -> 8,9-EET [cytosol] + H2O [cytosol] + NADP+ [cytosol] | several | - | CYP4X1 | -
HMR_0946No22: (No22) | 2.17865e-05 prot_P98187 [extracellular] + pmet_HMR_0946 [cytosol] -> 8,9-EET [cytosol] + H2O [cytosol] + NADP+ [cytosol] | several | - | CYP4F8 | -
HMR_0946No23: (No23) | 1.17702e-05 prot_P20813 [extracellular] + pmet_HMR_0946 [cytosol] -> 8,9-EET [cytosol] + H2O [cytosol] + NADP+ [cytosol] | several | - | CYP2B6 | -
HMR_0946No24: (No24) | 2.17865e-05 prot_P24903 [extracellular] + pmet_HMR_0946 [cytosol] -> 8,9-EET [cytosol] + H2O [cytosol] + NADP+ [cytosol] | several | - | CYP2F1 | -
HMR_0946No25: (No25) | 2.17865e-05 prot_Q16696 [extracellular] + pmet_HMR_0946 [cytosol] -> 8,9-EET [cytosol] + H2O [cytosol] + NADP+ [cytosol] | several | - | CYP2A13 | -
HMR_0946No26: (No26) | 2.17865e-05 prot_P20853 [extracellular] + pmet_HMR_0946 [cytosol] -> 8,9-EET [cytosol] + H2O [cytosol] + NADP+ [cytosol] | several | - | CYP2A7 | -
HMR_0946No27: (No27) | 1.17702e-05 prot_P11509 [extracellular] + pmet_HMR_0946 [cytosol] -> 8,9-EET [cytosol] + H2O [cytosol] + NADP+ [cytosol] | several | - | CYP2A6 | -
HMR_0947No1: (No1) | 2.26943e-06 prot_Q9HB55 [extracellular] + pmet_HMR_0947 [cytosol] -> 8,9-EET [cytosol] + FAD [cytosol] + H2O [cytosol] | several | - | CYP3A43 | -
HMR_0947No2: (No2) | 2.26943e-06 prot_P10635 [extracellular] + pmet_HMR_0947 [cytosol] -> 8,9-EET [cytosol] + FAD [cytosol] + H2O [cytosol] | several | - | CYP2D6 | -
HMR_0947No3: (No3) | 2.26943e-06 prot_P20815 [extracellular] + pmet_HMR_0947 [cytosol] -> 8,9-EET [cytosol] + FAD [cytosol] + H2O [cytosol] | several | - | CYP3A5 | -
HMR_0947No4: (No4) | 2.26943e-06 prot_P33260 [extracellular] + pmet_HMR_0947 [cytosol] -> 8,9-EET [cytosol] + FAD [cytosol] + H2O [cytosol] | several | - | CYP2C18 | -
HMR_0947No5: (No5) | 1.71468e-05 prot_P05181 [extracellular] + pmet_HMR_0947 [cytosol] -> 8,9-EET [cytosol] + FAD [cytosol] + H2O [cytosol] | several | - | CYP2E1 | -
HMR_0947No6: (No6) | 2.26943e-06 prot_P51589 [extracellular] + pmet_HMR_0947 [cytosol] -> 8,9-EET [cytosol] + FAD [cytosol] + H2O [cytosol] | several | - | CYP2J2 | -
HMR_0947No7: (No7) | 5.31632e-06 prot_P11511 [extracellular] + pmet_HMR_0947 [cytosol] -> 8,9-EET [cytosol] + FAD [cytosol] + H2O [cytosol] | several | - | CYP19A1 | -
HMR_0947No8: (No8) | 2.26943e-06 prot_Q16678 [extracellular] + pmet_HMR_0947 [cytosol] -> 8,9-EET [cytosol] + FAD [cytosol] + H2O [cytosol] | several | - | CYP1B1 | -
HMR_0947No9: (No9) | 1.71468e-05 prot_P11712 [extracellular] + pmet_HMR_0947 [cytosol] -> 8,9-EET [cytosol] + FAD [cytosol] + H2O [cytosol] | several | - | CYP2C9 | -
HMR_0947No10: (No10) | 2.26943e-06 prot_P10632 [extracellular] + pmet_HMR_0947 [cytosol] -> 8,9-EET [cytosol] + FAD [cytosol] + H2O [cytosol] | several | - | CYP2C8 | -
HMR_0947No11: (No11) | 2.26943e-06 prot_P04798 [extracellular] + pmet_HMR_0947 [cytosol] -> 8,9-EET [cytosol] + FAD [cytosol] + H2O [cytosol] | several | - | CYP1A1 | -
HMR_0947No12: (No12) | 2.26943e-06 prot_P05177 [extracellular] + pmet_HMR_0947 [cytosol] -> 8,9-EET [cytosol] + FAD [cytosol] + H2O [cytosol] | several | - | CYP1A2 | -
HMR_0947No13: (No13) | 2.26943e-06 prot_P13584 [extracellular] + pmet_HMR_0947 [cytosol] -> 8,9-EET [cytosol] + FAD [cytosol] + H2O [cytosol] | several | - | CYP4B1 | -
HMR_0947No14: (No14) | 2.26943e-06 prot_Q7Z449 [extracellular] + pmet_HMR_0947 [cytosol] -> 8,9-EET [cytosol] + FAD [cytosol] + H2O [cytosol] | several | - | CYP2U1 | -
HMR_0947No15: (No15) | 0.00222222 prot_P08684 [extracellular] + pmet_HMR_0947 [cytosol] -> 8,9-EET [cytosol] + FAD [cytosol] + H2O [cytosol] | several | - | CYP3A4 | -
HMR_0947No16: (No16) | 2.26943e-06 prot_P24462 [extracellular] + pmet_HMR_0947 [cytosol] -> 8,9-EET [cytosol] + FAD [cytosol] + H2O [cytosol] | several | - | CYP3A7 | -
HMR_0947No17: (No17) | 2.26943e-06 prot_Q96SQ9 [extracellular] + pmet_HMR_0947 [cytosol] -> 8,9-EET [cytosol] + FAD [cytosol] + H2O [cytosol] | several | - | CYP2S1 | -
HMR_0947No18: (No18) | 0.000606502 prot_Q9HBI6 [extracellular] + pmet_HMR_0947 [cytosol] -> 8,9-EET [cytosol] + FAD [cytosol] + H2O [cytosol] | several | - | CYP4F11 | -
HMR_0947No19: (No19) | 2.26943e-06 prot_Q86W10 [extracellular] + pmet_HMR_0947 [cytosol] -> 8,9-EET [cytosol] + FAD [cytosol] + H2O [cytosol] | several | - | CYP4Z1 | -
HMR_0947No20: (No20) | 2.26943e-06 prot_Q9HCS2 [extracellular] + pmet_HMR_0947 [cytosol] -> 8,9-EET [cytosol] + FAD [cytosol] + H2O [cytosol] | several | - | CYP4F12 | -
HMR_0947No21: (No21) | 2.26943e-06 prot_Q8N118 [extracellular] + pmet_HMR_0947 [cytosol] -> 8,9-EET [cytosol] + FAD [cytosol] + H2O [cytosol] | several | - | CYP4X1 | -
HMR_0947No22: (No22) | 2.26943e-06 prot_P98187 [extracellular] + pmet_HMR_0947 [cytosol] -> 8,9-EET [cytosol] + FAD [cytosol] + H2O [cytosol] | several | - | CYP4F8 | -
HMR_0947No23: (No23) | 1.71468e-05 prot_P20813 [extracellular] + pmet_HMR_0947 [cytosol] -> 8,9-EET [cytosol] + FAD [cytosol] + H2O [cytosol] | several | - | CYP2B6 | -
HMR_0947No24: (No24) | 2.26943e-06 prot_P24903 [extracellular] + pmet_HMR_0947 [cytosol] -> 8,9-EET [cytosol] + FAD [cytosol] + H2O [cytosol] | several | - | CYP2F1 | -
HMR_0947No25: (No25) | 2.26943e-06 prot_Q16696 [extracellular] + pmet_HMR_0947 [cytosol] -> 8,9-EET [cytosol] + FAD [cytosol] + H2O [cytosol] | several | - | CYP2A13 | -
HMR_0947No26: (No26) | 2.26943e-06 prot_P20853 [extracellular] + pmet_HMR_0947 [cytosol] -> 8,9-EET [cytosol] + FAD [cytosol] + H2O [cytosol] | several | - | CYP2A7 | -
HMR_0947No27: (No27) | 1.71468e-05 prot_P11509 [extracellular] + pmet_HMR_0947 [cytosol] -> 8,9-EET [cytosol] + FAD [cytosol] + H2O [cytosol] | several | - | CYP2A6 | -
HMR_0948No1: (No1) | 2.26943e-06 prot_Q9HB55 [extracellular] + pmet_HMR_0948 [endoplasmic reticulum] -> 8,9-EET [endoplasmic reticulum] + FAD [endoplasmic reticulum] + H2O [endoplasmic reticulum] | several | - | CYP3A43 | -
HMR_0948No2: (No2) | 2.26943e-06 prot_P10635 [extracellular] + pmet_HMR_0948 [endoplasmic reticulum] -> 8,9-EET [endoplasmic reticulum] + FAD [endoplasmic reticulum] + H2O [endoplasmic reticulum] | several | - | CYP2D6 | -
HMR_0948No3: (No3) | 2.26943e-06 prot_P20815 [extracellular] + pmet_HMR_0948 [endoplasmic reticulum] -> 8,9-EET [endoplasmic reticulum] + FAD [endoplasmic reticulum] + H2O [endoplasmic reticulum] | several | - | CYP3A5 | -
HMR_0948No4: (No4) | 2.26943e-06 prot_P33260 [extracellular] + pmet_HMR_0948 [endoplasmic reticulum] -> 8,9-EET [endoplasmic reticulum] + FAD [endoplasmic reticulum] + H2O [endoplasmic reticulum] | several | - | CYP2C18 | -
HMR_0948No5: (No5) | 1.71468e-05 prot_P05181 [extracellular] + pmet_HMR_0948 [endoplasmic reticulum] -> 8,9-EET [endoplasmic reticulum] + FAD [endoplasmic reticulum] + H2O [endoplasmic reticulum] | several | - | CYP2E1 | -
HMR_0948No6: (No6) | 2.26943e-06 prot_P51589 [extracellular] + pmet_HMR_0948 [endoplasmic reticulum] -> 8,9-EET [endoplasmic reticulum] + FAD [endoplasmic reticulum] + H2O [endoplasmic reticulum] | several | - | CYP2J2 | -
HMR_0948No7: (No7) | 5.31632e-06 prot_P11511 [extracellular] + pmet_HMR_0948 [endoplasmic reticulum] -> 8,9-EET [endoplasmic reticulum] + FAD [endoplasmic reticulum] + H2O [endoplasmic reticulum] | several | - | CYP19A1 | -
HMR_0948No8: (No8) | 2.26943e-06 prot_Q16678 [extracellular] + pmet_HMR_0948 [endoplasmic reticulum] -> 8,9-EET [endoplasmic reticulum] + FAD [endoplasmic reticulum] + H2O [endoplasmic reticulum] | several | - | CYP1B1 | -
HMR_0948No9: (No9) | 1.71468e-05 prot_P11712 [extracellular] + pmet_HMR_0948 [endoplasmic reticulum] -> 8,9-EET [endoplasmic reticulum] + FAD [endoplasmic reticulum] + H2O [endoplasmic reticulum] | several | - | CYP2C9 | -
HMR_0948No10: (No10) | 2.26943e-06 prot_P10632 [extracellular] + pmet_HMR_0948 [endoplasmic reticulum] -> 8,9-EET [endoplasmic reticulum] + FAD [endoplasmic reticulum] + H2O [endoplasmic reticulum] | several | - | CYP2C8 | -
HMR_0948No11: (No11) | 2.26943e-06 prot_P04798 [extracellular] + pmet_HMR_0948 [endoplasmic reticulum] -> 8,9-EET [endoplasmic reticulum] + FAD [endoplasmic reticulum] + H2O [endoplasmic reticulum] | several | - | CYP1A1 | -
HMR_0948No12: (No12) | 2.26943e-06 prot_P05177 [extracellular] + pmet_HMR_0948 [endoplasmic reticulum] -> 8,9-EET [endoplasmic reticulum] + FAD [endoplasmic reticulum] + H2O [endoplasmic reticulum] | several | - | CYP1A2 | -
HMR_0948No13: (No13) | 2.26943e-06 prot_P13584 [extracellular] + pmet_HMR_0948 [endoplasmic reticulum] -> 8,9-EET [endoplasmic reticulum] + FAD [endoplasmic reticulum] + H2O [endoplasmic reticulum] | several | - | CYP4B1 | -
HMR_0948No14: (No14) | 2.26943e-06 prot_Q7Z449 [extracellular] + pmet_HMR_0948 [endoplasmic reticulum] -> 8,9-EET [endoplasmic reticulum] + FAD [endoplasmic reticulum] + H2O [endoplasmic reticulum] | several | - | CYP2U1 | -
HMR_0948No15: (No15) | 0.00222222 prot_P08684 [extracellular] + pmet_HMR_0948 [endoplasmic reticulum] -> 8,9-EET [endoplasmic reticulum] + FAD [endoplasmic reticulum] + H2O [endoplasmic reticulum] | several | - | CYP3A4 | -
HMR_0948No16: (No16) | 2.26943e-06 prot_P24462 [extracellular] + pmet_HMR_0948 [endoplasmic reticulum] -> 8,9-EET [endoplasmic reticulum] + FAD [endoplasmic reticulum] + H2O [endoplasmic reticulum] | several | - | CYP3A7 | -
HMR_0948No17: (No17) | 2.26943e-06 prot_Q96SQ9 [extracellular] + pmet_HMR_0948 [endoplasmic reticulum] -> 8,9-EET [endoplasmic reticulum] + FAD [endoplasmic reticulum] + H2O [endoplasmic reticulum] | several | - | CYP2S1 | -
HMR_0948No18: (No18) | 0.000606502 prot_Q9HBI6 [extracellular] + pmet_HMR_0948 [endoplasmic reticulum] -> 8,9-EET [endoplasmic reticulum] + FAD [endoplasmic reticulum] + H2O [endoplasmic reticulum] | several | - | CYP4F11 | -
HMR_0948No19: (No19) | 2.26943e-06 prot_Q86W10 [extracellular] + pmet_HMR_0948 [endoplasmic reticulum] -> 8,9-EET [endoplasmic reticulum] + FAD [endoplasmic reticulum] + H2O [endoplasmic reticulum] | several | - | CYP4Z1 | -
HMR_0948No20: (No20) | 2.26943e-06 prot_Q9HCS2 [extracellular] + pmet_HMR_0948 [endoplasmic reticulum] -> 8,9-EET [endoplasmic reticulum] + FAD [endoplasmic reticulum] + H2O [endoplasmic reticulum] | several | - | CYP4F12 | -
HMR_0948No21: (No21) | 2.26943e-06 prot_Q8N118 [extracellular] + pmet_HMR_0948 [endoplasmic reticulum] -> 8,9-EET [endoplasmic reticulum] + FAD [endoplasmic reticulum] + H2O [endoplasmic reticulum] | several | - | CYP4X1 | -
HMR_0948No22: (No22) | 2.26943e-06 prot_P98187 [extracellular] + pmet_HMR_0948 [endoplasmic reticulum] -> 8,9-EET [endoplasmic reticulum] + FAD [endoplasmic reticulum] + H2O [endoplasmic reticulum] | several | - | CYP4F8 | -
HMR_0948No23: (No23) | 1.71468e-05 prot_P20813 [extracellular] + pmet_HMR_0948 [endoplasmic reticulum] -> 8,9-EET [endoplasmic reticulum] + FAD [endoplasmic reticulum] + H2O [endoplasmic reticulum] | several | - | CYP2B6 | -
HMR_0948No24: (No24) | 2.26943e-06 prot_P24903 [extracellular] + pmet_HMR_0948 [endoplasmic reticulum] -> 8,9-EET [endoplasmic reticulum] + FAD [endoplasmic reticulum] + H2O [endoplasmic reticulum] | several | - | CYP2F1 | -
HMR_0948No25: (No25) | 2.26943e-06 prot_Q16696 [extracellular] + pmet_HMR_0948 [endoplasmic reticulum] -> 8,9-EET [endoplasmic reticulum] + FAD [endoplasmic reticulum] + H2O [endoplasmic reticulum] | several | - | CYP2A13 | -
HMR_0948No26: (No26) | 2.26943e-06 prot_P20853 [extracellular] + pmet_HMR_0948 [endoplasmic reticulum] -> 8,9-EET [endoplasmic reticulum] + FAD [endoplasmic reticulum] + H2O [endoplasmic reticulum] | several | - | CYP2A7 | -
HMR_0948No27: (No27) | 1.71468e-05 prot_P11509 [extracellular] + pmet_HMR_0948 [endoplasmic reticulum] -> 8,9-EET [endoplasmic reticulum] + FAD [endoplasmic reticulum] + H2O [endoplasmic reticulum] | several | - | CYP2A6 | -
HMR_0949No1: (No1) | 5.55556e-05 prot_P34913 [extracellular] + pmet_HMR_0949 [cytosol] -> 8,9-DHET [cytosol] | several | - | EPHX2 | -
HMR_0949No2: (No2) | 0.000207452 prot_P07099 [extracellular] + pmet_HMR_0949 [cytosol] -> 8,9-DHET [cytosol] | several | - | EPHX1 | -
HMR_0950No1: (No1) | 2.17865e-05 prot_Q9HB55 [extracellular] + pmet_HMR_0950 [cytosol] -> 11,12-EET [cytosol] + H2O [cytosol] + NADP+ [cytosol] | several | - | CYP3A43 | -
HMR_0950No2: (No2) | 2.17865e-05 prot_P10635 [extracellular] + pmet_HMR_0950 [cytosol] -> 11,12-EET [cytosol] + H2O [cytosol] + NADP+ [cytosol] | several | - | CYP2D6 | -
HMR_0950No3: (No3) | 2.17865e-05 prot_P20815 [extracellular] + pmet_HMR_0950 [cytosol] -> 11,12-EET [cytosol] + H2O [cytosol] + NADP+ [cytosol] | several | - | CYP3A5 | -
HMR_0950No4: (No4) | 2.17865e-05 prot_P33260 [extracellular] + pmet_HMR_0950 [cytosol] -> 11,12-EET [cytosol] + H2O [cytosol] + NADP+ [cytosol] | several | - | CYP2C18 | -
HMR_0950No5: (No5) | 1.17702e-05 prot_P05181 [extracellular] + pmet_HMR_0950 [cytosol] -> 11,12-EET [cytosol] + H2O [cytosol] + NADP+ [cytosol] | several | - | CYP2E1 | -
HMR_0950No6: (No6) | 2.17865e-05 prot_P51589 [extracellular] + pmet_HMR_0950 [cytosol] -> 11,12-EET [cytosol] + H2O [cytosol] + NADP+ [cytosol] | several | - | CYP2J2 | -
HMR_0950No7: (No7) | 5.31632e-06 prot_P11511 [extracellular] + pmet_HMR_0950 [cytosol] -> 11,12-EET [cytosol] + H2O [cytosol] + NADP+ [cytosol] | several | - | CYP19A1 | -
HMR_0950No8: (No8) | 2.17865e-05 prot_Q16678 [extracellular] + pmet_HMR_0950 [cytosol] -> 11,12-EET [cytosol] + H2O [cytosol] + NADP+ [cytosol] | several | - | CYP1B1 | -
HMR_0950No9: (No9) | 1.17702e-05 prot_P11712 [extracellular] + pmet_HMR_0950 [cytosol] -> 11,12-EET [cytosol] + H2O [cytosol] + NADP+ [cytosol] | several | - | CYP2C9 | -
HMR_0950No10: (No10) | 2.17865e-05 prot_P10632 [extracellular] + pmet_HMR_0950 [cytosol] -> 11,12-EET [cytosol] + H2O [cytosol] + NADP+ [cytosol] | several | - | CYP2C8 | -
HMR_0950No11: (No11) | 2.17865e-05 prot_P04798 [extracellular] + pmet_HMR_0950 [cytosol] -> 11,12-EET [cytosol] + H2O [cytosol] + NADP+ [cytosol] | several | - | CYP1A1 | -
HMR_0950No12: (No12) | 2.17865e-05 prot_P05177 [extracellular] + pmet_HMR_0950 [cytosol] -> 11,12-EET [cytosol] + H2O [cytosol] + NADP+ [cytosol] | several | - | CYP1A2 | -
HMR_0950No13: (No13) | 2.17865e-05 prot_P13584 [extracellular] + pmet_HMR_0950 [cytosol] -> 11,12-EET [cytosol] + H2O [cytosol] + NADP+ [cytosol] | several | - | CYP4B1 | -
HMR_0950No14: (No14) | 2.17865e-05 prot_Q7Z449 [extracellular] + pmet_HMR_0950 [cytosol] -> 11,12-EET [cytosol] + H2O [cytosol] + NADP+ [cytosol] | several | - | CYP2U1 | -
HMR_0950No15: (No15) | 2.17865e-05 prot_P08684 [extracellular] + pmet_HMR_0950 [cytosol] -> 11,12-EET [cytosol] + H2O [cytosol] + NADP+ [cytosol] | several | - | CYP3A4 | -
HMR_0950No16: (No16) | 2.17865e-05 prot_P24462 [extracellular] + pmet_HMR_0950 [cytosol] -> 11,12-EET [cytosol] + H2O [cytosol] + NADP+ [cytosol] | several | - | CYP3A7 | -
HMR_0950No17: (No17) | 2.17865e-05 prot_Q96SQ9 [extracellular] + pmet_HMR_0950 [cytosol] -> 11,12-EET [cytosol] + H2O [cytosol] + NADP+ [cytosol] | several | - | CYP2S1 | -
HMR_0950No18: (No18) | 0.000606502 prot_Q9HBI6 [extracellular] + pmet_HMR_0950 [cytosol] -> 11,12-EET [cytosol] + H2O [cytosol] + NADP+ [cytosol] | several | - | CYP4F11 | -
HMR_0950No19: (No19) | 2.17865e-05 prot_Q86W10 [extracellular] + pmet_HMR_0950 [cytosol] -> 11,12-EET [cytosol] + H2O [cytosol] + NADP+ [cytosol] | several | - | CYP4Z1 | -
HMR_0950No20: (No20) | 2.17865e-05 prot_Q9HCS2 [extracellular] + pmet_HMR_0950 [cytosol] -> 11,12-EET [cytosol] + H2O [cytosol] + NADP+ [cytosol] | several | - | CYP4F12 | -
HMR_0950No21: (No21) | 2.17865e-05 prot_Q8N118 [extracellular] + pmet_HMR_0950 [cytosol] -> 11,12-EET [cytosol] + H2O [cytosol] + NADP+ [cytosol] | several | - | CYP4X1 | -
HMR_0950No22: (No22) | 2.17865e-05 prot_P98187 [extracellular] + pmet_HMR_0950 [cytosol] -> 11,12-EET [cytosol] + H2O [cytosol] + NADP+ [cytosol] | several | - | CYP4F8 | -
HMR_0950No23: (No23) | 1.17702e-05 prot_P20813 [extracellular] + pmet_HMR_0950 [cytosol] -> 11,12-EET [cytosol] + H2O [cytosol] + NADP+ [cytosol] | several | - | CYP2B6 | -
HMR_0950No24: (No24) | 2.17865e-05 prot_P24903 [extracellular] + pmet_HMR_0950 [cytosol] -> 11,12-EET [cytosol] + H2O [cytosol] + NADP+ [cytosol] | several | - | CYP2F1 | -
HMR_0950No25: (No25) | 2.17865e-05 prot_Q16696 [extracellular] + pmet_HMR_0950 [cytosol] -> 11,12-EET [cytosol] + H2O [cytosol] + NADP+ [cytosol] | several | - | CYP2A13 | -
HMR_0950No26: (No26) | 2.17865e-05 prot_P20853 [extracellular] + pmet_HMR_0950 [cytosol] -> 11,12-EET [cytosol] + H2O [cytosol] + NADP+ [cytosol] | several | - | CYP2A7 | -
HMR_0950No27: (No27) | 1.17702e-05 prot_P11509 [extracellular] + pmet_HMR_0950 [cytosol] -> 11,12-EET [cytosol] + H2O [cytosol] + NADP+ [cytosol] | several | - | CYP2A6 | -
HMR_0951No1: (No1) | 2.26943e-06 prot_Q9HB55 [extracellular] + pmet_HMR_0951 [cytosol] -> 11,12-EET [cytosol] + FAD [cytosol] + H2O [cytosol] | several | - | CYP3A43 | -
HMR_0951No2: (No2) | 2.26943e-06 prot_P10635 [extracellular] + pmet_HMR_0951 [cytosol] -> 11,12-EET [cytosol] + FAD [cytosol] + H2O [cytosol] | several | - | CYP2D6 | -
HMR_0951No3: (No3) | 2.26943e-06 prot_P20815 [extracellular] + pmet_HMR_0951 [cytosol] -> 11,12-EET [cytosol] + FAD [cytosol] + H2O [cytosol] | several | - | CYP3A5 | -
HMR_0951No4: (No4) | 2.26943e-06 prot_P33260 [extracellular] + pmet_HMR_0951 [cytosol] -> 11,12-EET [cytosol] + FAD [cytosol] + H2O [cytosol] | several | - | CYP2C18 | -
HMR_0951No5: (No5) | 1.71468e-05 prot_P05181 [extracellular] + pmet_HMR_0951 [cytosol] -> 11,12-EET [cytosol] + FAD [cytosol] + H2O [cytosol] | several | - | CYP2E1 | -
HMR_0951No6: (No6) | 2.26943e-06 prot_P51589 [extracellular] + pmet_HMR_0951 [cytosol] -> 11,12-EET [cytosol] + FAD [cytosol] + H2O [cytosol] | several | - | CYP2J2 | -
HMR_0951No7: (No7) | 5.31632e-06 prot_P11511 [extracellular] + pmet_HMR_0951 [cytosol] -> 11,12-EET [cytosol] + FAD [cytosol] + H2O [cytosol] | several | - | CYP19A1 | -
HMR_0951No8: (No8) | 2.26943e-06 prot_Q16678 [extracellular] + pmet_HMR_0951 [cytosol] -> 11,12-EET [cytosol] + FAD [cytosol] + H2O [cytosol] | several | - | CYP1B1 | -
HMR_0951No9: (No9) | 1.71468e-05 prot_P11712 [extracellular] + pmet_HMR_0951 [cytosol] -> 11,12-EET [cytosol] + FAD [cytosol] + H2O [cytosol] | several | - | CYP2C9 | -
HMR_0951No10: (No10) | 2.26943e-06 prot_P10632 [extracellular] + pmet_HMR_0951 [cytosol] -> 11,12-EET [cytosol] + FAD [cytosol] + H2O [cytosol] | several | - | CYP2C8 | -
HMR_0951No11: (No11) | 2.26943e-06 prot_P04798 [extracellular] + pmet_HMR_0951 [cytosol] -> 11,12-EET [cytosol] + FAD [cytosol] + H2O [cytosol] | several | - | CYP1A1 | -
HMR_0951No12: (No12) | 2.26943e-06 prot_P05177 [extracellular] + pmet_HMR_0951 [cytosol] -> 11,12-EET [cytosol] + FAD [cytosol] + H2O [cytosol] | several | - | CYP1A2 | -
HMR_0951No13: (No13) | 2.26943e-06 prot_P13584 [extracellular] + pmet_HMR_0951 [cytosol] -> 11,12-EET [cytosol] + FAD [cytosol] + H2O [cytosol] | several | - | CYP4B1 | -
HMR_0951No14: (No14) | 2.26943e-06 prot_Q7Z449 [extracellular] + pmet_HMR_0951 [cytosol] -> 11,12-EET [cytosol] + FAD [cytosol] + H2O [cytosol] | several | - | CYP2U1 | -
HMR_0951No15: (No15) | 0.00222222 prot_P08684 [extracellular] + pmet_HMR_0951 [cytosol] -> 11,12-EET [cytosol] + FAD [cytosol] + H2O [cytosol] | several | - | CYP3A4 | -
HMR_0951No16: (No16) | 2.26943e-06 prot_P24462 [extracellular] + pmet_HMR_0951 [cytosol] -> 11,12-EET [cytosol] + FAD [cytosol] + H2O [cytosol] | several | - | CYP3A7 | -
HMR_0951No17: (No17) | 2.26943e-06 prot_Q96SQ9 [extracellular] + pmet_HMR_0951 [cytosol] -> 11,12-EET [cytosol] + FAD [cytosol] + H2O [cytosol] | several | - | CYP2S1 | -
HMR_0951No18: (No18) | 0.000606502 prot_Q9HBI6 [extracellular] + pmet_HMR_0951 [cytosol] -> 11,12-EET [cytosol] + FAD [cytosol] + H2O [cytosol] | several | - | CYP4F11 | -
HMR_0951No19: (No19) | 2.26943e-06 prot_Q86W10 [extracellular] + pmet_HMR_0951 [cytosol] -> 11,12-EET [cytosol] + FAD [cytosol] + H2O [cytosol] | several | - | CYP4Z1 | -
HMR_0951No20: (No20) | 2.26943e-06 prot_Q9HCS2 [extracellular] + pmet_HMR_0951 [cytosol] -> 11,12-EET [cytosol] + FAD [cytosol] + H2O [cytosol] | several | - | CYP4F12 | -
HMR_0951No21: (No21) | 2.26943e-06 prot_Q8N118 [extracellular] + pmet_HMR_0951 [cytosol] -> 11,12-EET [cytosol] + FAD [cytosol] + H2O [cytosol] | several | - | CYP4X1 | -
HMR_0951No22: (No22) | 2.26943e-06 prot_P98187 [extracellular] + pmet_HMR_0951 [cytosol] -> 11,12-EET [cytosol] + FAD [cytosol] + H2O [cytosol] | several | - | CYP4F8 | -
HMR_0951No23: (No23) | 1.71468e-05 prot_P20813 [extracellular] + pmet_HMR_0951 [cytosol] -> 11,12-EET [cytosol] + FAD [cytosol] + H2O [cytosol] | several | - | CYP2B6 | -
HMR_0951No24: (No24) | 2.26943e-06 prot_P24903 [extracellular] + pmet_HMR_0951 [cytosol] -> 11,12-EET [cytosol] + FAD [cytosol] + H2O [cytosol] | several | - | CYP2F1 | -
HMR_0951No25: (No25) | 2.26943e-06 prot_Q16696 [extracellular] + pmet_HMR_0951 [cytosol] -> 11,12-EET [cytosol] + FAD [cytosol] + H2O [cytosol] | several | - | CYP2A13 | -
HMR_0951No26: (No26) | 2.26943e-06 prot_P20853 [extracellular] + pmet_HMR_0951 [cytosol] -> 11,12-EET [cytosol] + FAD [cytosol] + H2O [cytosol] | several | - | CYP2A7 | -
HMR_0951No27: (No27) | 1.71468e-05 prot_P11509 [extracellular] + pmet_HMR_0951 [cytosol] -> 11,12-EET [cytosol] + FAD [cytosol] + H2O [cytosol] | several | - | CYP2A6 | -
HMR_0953No1: (No1) | 5.55556e-05 prot_P34913 [extracellular] + pmet_HMR_0953 [cytosol] -> 11,12-DHET [cytosol] | several | - | EPHX2 | -
HMR_0953No2: (No2) | 0.000207452 prot_P07099 [extracellular] + pmet_HMR_0953 [cytosol] -> 11,12-DHET [cytosol] | several | - | EPHX1 | -
HMR_0954No1: (No1) | 2.17865e-05 prot_Q9HB55 [extracellular] + pmet_HMR_0954 [cytosol] -> 14,15-EET [cytosol] + H2O [cytosol] + NADP+ [cytosol] | several | - | CYP3A43 | -
HMR_0954No2: (No2) | 2.17865e-05 prot_P10635 [extracellular] + pmet_HMR_0954 [cytosol] -> 14,15-EET [cytosol] + H2O [cytosol] + NADP+ [cytosol] | several | - | CYP2D6 | -
HMR_0954No3: (No3) | 2.17865e-05 prot_P20815 [extracellular] + pmet_HMR_0954 [cytosol] -> 14,15-EET [cytosol] + H2O [cytosol] + NADP+ [cytosol] | several | - | CYP3A5 | -
HMR_0954No4: (No4) | 2.17865e-05 prot_P33260 [extracellular] + pmet_HMR_0954 [cytosol] -> 14,15-EET [cytosol] + H2O [cytosol] + NADP+ [cytosol] | several | - | CYP2C18 | -
HMR_0954No5: (No5) | 1.17702e-05 prot_P05181 [extracellular] + pmet_HMR_0954 [cytosol] -> 14,15-EET [cytosol] + H2O [cytosol] + NADP+ [cytosol] | several | - | CYP2E1 | -
HMR_0954No6: (No6) | 2.17865e-05 prot_P51589 [extracellular] + pmet_HMR_0954 [cytosol] -> 14,15-EET [cytosol] + H2O [cytosol] + NADP+ [cytosol] | several | - | CYP2J2 | -
HMR_0954No7: (No7) | 5.31632e-06 prot_P11511 [extracellular] + pmet_HMR_0954 [cytosol] -> 14,15-EET [cytosol] + H2O [cytosol] + NADP+ [cytosol] | several | - | CYP19A1 | -
HMR_0954No8: (No8) | 2.17865e-05 prot_Q16678 [extracellular] + pmet_HMR_0954 [cytosol] -> 14,15-EET [cytosol] + H2O [cytosol] + NADP+ [cytosol] | several | - | CYP1B1 | -
HMR_0954No9: (No9) | 1.17702e-05 prot_P11712 [extracellular] + pmet_HMR_0954 [cytosol] -> 14,15-EET [cytosol] + H2O [cytosol] + NADP+ [cytosol] | several | - | CYP2C9 | -
HMR_0954No10: (No10) | 2.17865e-05 prot_P10632 [extracellular] + pmet_HMR_0954 [cytosol] -> 14,15-EET [cytosol] + H2O [cytosol] + NADP+ [cytosol] | several | - | CYP2C8 | -
HMR_0954No11: (No11) | 2.17865e-05 prot_P04798 [extracellular] + pmet_HMR_0954 [cytosol] -> 14,15-EET [cytosol] + H2O [cytosol] + NADP+ [cytosol] | several | - | CYP1A1 | -
HMR_0954No12: (No12) | 2.17865e-05 prot_P05177 [extracellular] + pmet_HMR_0954 [cytosol] -> 14,15-EET [cytosol] + H2O [cytosol] + NADP+ [cytosol] | several | - | CYP1A2 | -
HMR_0954No13: (No13) | 2.17865e-05 prot_P13584 [extracellular] + pmet_HMR_0954 [cytosol] -> 14,15-EET [cytosol] + H2O [cytosol] + NADP+ [cytosol] | several | - | CYP4B1 | -
HMR_0954No14: (No14) | 2.17865e-05 prot_Q7Z449 [extracellular] + pmet_HMR_0954 [cytosol] -> 14,15-EET [cytosol] + H2O [cytosol] + NADP+ [cytosol] | several | - | CYP2U1 | -
HMR_0954No15: (No15) | 2.17865e-05 prot_P08684 [extracellular] + pmet_HMR_0954 [cytosol] -> 14,15-EET [cytosol] + H2O [cytosol] + NADP+ [cytosol] | several | - | CYP3A4 | -
HMR_0954No16: (No16) | 2.17865e-05 prot_P24462 [extracellular] + pmet_HMR_0954 [cytosol] -> 14,15-EET [cytosol] + H2O [cytosol] + NADP+ [cytosol] | several | - | CYP3A7 | -
HMR_0954No17: (No17) | 2.17865e-05 prot_Q96SQ9 [extracellular] + pmet_HMR_0954 [cytosol] -> 14,15-EET [cytosol] + H2O [cytosol] + NADP+ [cytosol] | several | - | CYP2S1 | -
HMR_0954No18: (No18) | 0.000606502 prot_Q9HBI6 [extracellular] + pmet_HMR_0954 [cytosol] -> 14,15-EET [cytosol] + H2O [cytosol] + NADP+ [cytosol] | several | - | CYP4F11 | -
HMR_0954No19: (No19) | 2.17865e-05 prot_Q86W10 [extracellular] + pmet_HMR_0954 [cytosol] -> 14,15-EET [cytosol] + H2O [cytosol] + NADP+ [cytosol] | several | - | CYP4Z1 | -
HMR_0954No20: (No20) | 2.17865e-05 prot_Q9HCS2 [extracellular] + pmet_HMR_0954 [cytosol] -> 14,15-EET [cytosol] + H2O [cytosol] + NADP+ [cytosol] | several | - | CYP4F12 | -
HMR_0954No21: (No21) | 2.17865e-05 prot_Q8N118 [extracellular] + pmet_HMR_0954 [cytosol] -> 14,15-EET [cytosol] + H2O [cytosol] + NADP+ [cytosol] | several | - | CYP4X1 | -
HMR_0954No22: (No22) | 2.17865e-05 prot_P98187 [extracellular] + pmet_HMR_0954 [cytosol] -> 14,15-EET [cytosol] + H2O [cytosol] + NADP+ [cytosol] | several | - | CYP4F8 | -
HMR_0954No23: (No23) | 1.17702e-05 prot_P20813 [extracellular] + pmet_HMR_0954 [cytosol] -> 14,15-EET [cytosol] + H2O [cytosol] + NADP+ [cytosol] | several | - | CYP2B6 | -
HMR_0954No24: (No24) | 2.17865e-05 prot_P24903 [extracellular] + pmet_HMR_0954 [cytosol] -> 14,15-EET [cytosol] + H2O [cytosol] + NADP+ [cytosol] | several | - | CYP2F1 | -
HMR_0954No25: (No25) | 2.17865e-05 prot_Q16696 [extracellular] + pmet_HMR_0954 [cytosol] -> 14,15-EET [cytosol] + H2O [cytosol] + NADP+ [cytosol] | several | - | CYP2A13 | -
HMR_0954No26: (No26) | 2.17865e-05 prot_P20853 [extracellular] + pmet_HMR_0954 [cytosol] -> 14,15-EET [cytosol] + H2O [cytosol] + NADP+ [cytosol] | several | - | CYP2A7 | -
HMR_0954No27: (No27) | 1.17702e-05 prot_P11509 [extracellular] + pmet_HMR_0954 [cytosol] -> 14,15-EET [cytosol] + H2O [cytosol] + NADP+ [cytosol] | several | - | CYP2A6 | -
HMR_0955No1: (No1) | 2.26943e-06 prot_Q9HB55 [extracellular] + pmet_HMR_0955 [cytosol] -> 14,15-EET [cytosol] + FAD [cytosol] + H2O [cytosol] | several | - | CYP3A43 | -
HMR_0955No2: (No2) | 2.26943e-06 prot_P10635 [extracellular] + pmet_HMR_0955 [cytosol] -> 14,15-EET [cytosol] + FAD [cytosol] + H2O [cytosol] | several | - | CYP2D6 | -
HMR_0955No3: (No3) | 2.26943e-06 prot_P20815 [extracellular] + pmet_HMR_0955 [cytosol] -> 14,15-EET [cytosol] + FAD [cytosol] + H2O [cytosol] | several | - | CYP3A5 | -
HMR_0955No4: (No4) | 2.26943e-06 prot_P33260 [extracellular] + pmet_HMR_0955 [cytosol] -> 14,15-EET [cytosol] + FAD [cytosol] + H2O [cytosol] | several | - | CYP2C18 | -
HMR_0955No5: (No5) | 1.71468e-05 prot_P05181 [extracellular] + pmet_HMR_0955 [cytosol] -> 14,15-EET [cytosol] + FAD [cytosol] + H2O [cytosol] | several | - | CYP2E1 | -
HMR_0955No6: (No6) | 2.26943e-06 prot_P51589 [extracellular] + pmet_HMR_0955 [cytosol] -> 14,15-EET [cytosol] + FAD [cytosol] + H2O [cytosol] | several | - | CYP2J2 | -
HMR_0955No7: (No7) | 5.31632e-06 prot_P11511 [extracellular] + pmet_HMR_0955 [cytosol] -> 14,15-EET [cytosol] + FAD [cytosol] + H2O [cytosol] | several | - | CYP19A1 | -
HMR_0955No8: (No8) | 2.26943e-06 prot_Q16678 [extracellular] + pmet_HMR_0955 [cytosol] -> 14,15-EET [cytosol] + FAD [cytosol] + H2O [cytosol] | several | - | CYP1B1 | -
HMR_0955No9: (No9) | 1.71468e-05 prot_P11712 [extracellular] + pmet_HMR_0955 [cytosol] -> 14,15-EET [cytosol] + FAD [cytosol] + H2O [cytosol] | several | - | CYP2C9 | -
HMR_0955No10: (No10) | 2.26943e-06 prot_P10632 [extracellular] + pmet_HMR_0955 [cytosol] -> 14,15-EET [cytosol] + FAD [cytosol] + H2O [cytosol] | several | - | CYP2C8 | -
HMR_0955No11: (No11) | 2.26943e-06 prot_P04798 [extracellular] + pmet_HMR_0955 [cytosol] -> 14,15-EET [cytosol] + FAD [cytosol] + H2O [cytosol] | several | - | CYP1A1 | -
HMR_0955No12: (No12) | 2.26943e-06 prot_P05177 [extracellular] + pmet_HMR_0955 [cytosol] -> 14,15-EET [cytosol] + FAD [cytosol] + H2O [cytosol] | several | - | CYP1A2 | -
HMR_0955No13: (No13) | 2.26943e-06 prot_P13584 [extracellular] + pmet_HMR_0955 [cytosol] -> 14,15-EET [cytosol] + FAD [cytosol] + H2O [cytosol] | several | - | CYP4B1 | -
HMR_0955No14: (No14) | 2.26943e-06 prot_Q7Z449 [extracellular] + pmet_HMR_0955 [cytosol] -> 14,15-EET [cytosol] + FAD [cytosol] + H2O [cytosol] | several | - | CYP2U1 | -
HMR_0955No15: (No15) | 0.00222222 prot_P08684 [extracellular] + pmet_HMR_0955 [cytosol] -> 14,15-EET [cytosol] + FAD [cytosol] + H2O [cytosol] | several | - | CYP3A4 | -
HMR_0955No16: (No16) | 2.26943e-06 prot_P24462 [extracellular] + pmet_HMR_0955 [cytosol] -> 14,15-EET [cytosol] + FAD [cytosol] + H2O [cytosol] | several | - | CYP3A7 | -
HMR_0955No17: (No17) | 2.26943e-06 prot_Q96SQ9 [extracellular] + pmet_HMR_0955 [cytosol] -> 14,15-EET [cytosol] + FAD [cytosol] + H2O [cytosol] | several | - | CYP2S1 | -
HMR_0955No18: (No18) | 0.000606502 prot_Q9HBI6 [extracellular] + pmet_HMR_0955 [cytosol] -> 14,15-EET [cytosol] + FAD [cytosol] + H2O [cytosol] | several | - | CYP4F11 | -
HMR_0955No19: (No19) | 2.26943e-06 prot_Q86W10 [extracellular] + pmet_HMR_0955 [cytosol] -> 14,15-EET [cytosol] + FAD [cytosol] + H2O [cytosol] | several | - | CYP4Z1 | -
HMR_0955No20: (No20) | 2.26943e-06 prot_Q9HCS2 [extracellular] + pmet_HMR_0955 [cytosol] -> 14,15-EET [cytosol] + FAD [cytosol] + H2O [cytosol] | several | - | CYP4F12 | -
HMR_0955No21: (No21) | 2.26943e-06 prot_Q8N118 [extracellular] + pmet_HMR_0955 [cytosol] -> 14,15-EET [cytosol] + FAD [cytosol] + H2O [cytosol] | several | - | CYP4X1 | -
HMR_0955No22: (No22) | 2.26943e-06 prot_P98187 [extracellular] + pmet_HMR_0955 [cytosol] -> 14,15-EET [cytosol] + FAD [cytosol] + H2O [cytosol] | several | - | CYP4F8 | -
HMR_0955No23: (No23) | 1.71468e-05 prot_P20813 [extracellular] + pmet_HMR_0955 [cytosol] -> 14,15-EET [cytosol] + FAD [cytosol] + H2O [cytosol] | several | - | CYP2B6 | -
HMR_0955No24: (No24) | 2.26943e-06 prot_P24903 [extracellular] + pmet_HMR_0955 [cytosol] -> 14,15-EET [cytosol] + FAD [cytosol] + H2O [cytosol] | several | - | CYP2F1 | -
HMR_0955No25: (No25) | 2.26943e-06 prot_Q16696 [extracellular] + pmet_HMR_0955 [cytosol] -> 14,15-EET [cytosol] + FAD [cytosol] + H2O [cytosol] | several | - | CYP2A13 | -
HMR_0955No26: (No26) | 2.26943e-06 prot_P20853 [extracellular] + pmet_HMR_0955 [cytosol] -> 14,15-EET [cytosol] + FAD [cytosol] + H2O [cytosol] | several | - | CYP2A7 | -
HMR_0955No27: (No27) | 1.71468e-05 prot_P11509 [extracellular] + pmet_HMR_0955 [cytosol] -> 14,15-EET [cytosol] + FAD [cytosol] + H2O [cytosol] | several | - | CYP2A6 | -
HMR_0956No1: (No1) | 2.26943e-06 prot_Q9HB55 [extracellular] + pmet_HMR_0956 [endoplasmic reticulum] -> 14,15-EET [endoplasmic reticulum] + FAD [endoplasmic reticulum] + H2O [endoplasmic reticulum] | several | - | CYP3A43 | -
HMR_0956No2: (No2) | 2.26943e-06 prot_P10635 [extracellular] + pmet_HMR_0956 [endoplasmic reticulum] -> 14,15-EET [endoplasmic reticulum] + FAD [endoplasmic reticulum] + H2O [endoplasmic reticulum] | several | - | CYP2D6 | -
HMR_0956No3: (No3) | 2.26943e-06 prot_P20815 [extracellular] + pmet_HMR_0956 [endoplasmic reticulum] -> 14,15-EET [endoplasmic reticulum] + FAD [endoplasmic reticulum] + H2O [endoplasmic reticulum] | several | - | CYP3A5 | -
HMR_0956No4: (No4) | 2.26943e-06 prot_P33260 [extracellular] + pmet_HMR_0956 [endoplasmic reticulum] -> 14,15-EET [endoplasmic reticulum] + FAD [endoplasmic reticulum] + H2O [endoplasmic reticulum] | several | - | CYP2C18 | -
HMR_0956No5: (No5) | 1.71468e-05 prot_P05181 [extracellular] + pmet_HMR_0956 [endoplasmic reticulum] -> 14,15-EET [endoplasmic reticulum] + FAD [endoplasmic reticulum] + H2O [endoplasmic reticulum] | several | - | CYP2E1 | -
HMR_0956No6: (No6) | 2.26943e-06 prot_P51589 [extracellular] + pmet_HMR_0956 [endoplasmic reticulum] -> 14,15-EET [endoplasmic reticulum] + FAD [endoplasmic reticulum] + H2O [endoplasmic reticulum] | several | - | CYP2J2 | -
HMR_0956No7: (No7) | 5.31632e-06 prot_P11511 [extracellular] + pmet_HMR_0956 [endoplasmic reticulum] -> 14,15-EET [endoplasmic reticulum] + FAD [endoplasmic reticulum] + H2O [endoplasmic reticulum] | several | - | CYP19A1 | -
HMR_0956No8: (No8) | 2.26943e-06 prot_Q16678 [extracellular] + pmet_HMR_0956 [endoplasmic reticulum] -> 14,15-EET [endoplasmic reticulum] + FAD [endoplasmic reticulum] + H2O [endoplasmic reticulum] | several | - | CYP1B1 | -
HMR_0956No9: (No9) | 1.71468e-05 prot_P11712 [extracellular] + pmet_HMR_0956 [endoplasmic reticulum] -> 14,15-EET [endoplasmic reticulum] + FAD [endoplasmic reticulum] + H2O [endoplasmic reticulum] | several | - | CYP2C9 | -
HMR_0956No10: (No10) | 2.26943e-06 prot_P10632 [extracellular] + pmet_HMR_0956 [endoplasmic reticulum] -> 14,15-EET [endoplasmic reticulum] + FAD [endoplasmic reticulum] + H2O [endoplasmic reticulum] | several | - | CYP2C8 | -
HMR_0956No11: (No11) | 2.26943e-06 prot_P04798 [extracellular] + pmet_HMR_0956 [endoplasmic reticulum] -> 14,15-EET [endoplasmic reticulum] + FAD [endoplasmic reticulum] + H2O [endoplasmic reticulum] | several | - | CYP1A1 | -
HMR_0956No12: (No12) | 2.26943e-06 prot_P05177 [extracellular] + pmet_HMR_0956 [endoplasmic reticulum] -> 14,15-EET [endoplasmic reticulum] + FAD [endoplasmic reticulum] + H2O [endoplasmic reticulum] | several | - | CYP1A2 | -
HMR_0956No13: (No13) | 2.26943e-06 prot_P13584 [extracellular] + pmet_HMR_0956 [endoplasmic reticulum] -> 14,15-EET [endoplasmic reticulum] + FAD [endoplasmic reticulum] + H2O [endoplasmic reticulum] | several | - | CYP4B1 | -
HMR_0956No14: (No14) | 2.26943e-06 prot_Q7Z449 [extracellular] + pmet_HMR_0956 [endoplasmic reticulum] -> 14,15-EET [endoplasmic reticulum] + FAD [endoplasmic reticulum] + H2O [endoplasmic reticulum] | several | - | CYP2U1 | -
HMR_0956No15: (No15) | 0.00222222 prot_P08684 [extracellular] + pmet_HMR_0956 [endoplasmic reticulum] -> 14,15-EET [endoplasmic reticulum] + FAD [endoplasmic reticulum] + H2O [endoplasmic reticulum] | several | - | CYP3A4 | -
HMR_0956No16: (No16) | 2.26943e-06 prot_P24462 [extracellular] + pmet_HMR_0956 [endoplasmic reticulum] -> 14,15-EET [endoplasmic reticulum] + FAD [endoplasmic reticulum] + H2O [endoplasmic reticulum] | several | - | CYP3A7 | -
HMR_0956No17: (No17) | 2.26943e-06 prot_Q96SQ9 [extracellular] + pmet_HMR_0956 [endoplasmic reticulum] -> 14,15-EET [endoplasmic reticulum] + FAD [endoplasmic reticulum] + H2O [endoplasmic reticulum] | several | - | CYP2S1 | -
HMR_0956No18: (No18) | 0.000606502 prot_Q9HBI6 [extracellular] + pmet_HMR_0956 [endoplasmic reticulum] -> 14,15-EET [endoplasmic reticulum] + FAD [endoplasmic reticulum] + H2O [endoplasmic reticulum] | several | - | CYP4F11 | -
HMR_0956No19: (No19) | 2.26943e-06 prot_Q86W10 [extracellular] + pmet_HMR_0956 [endoplasmic reticulum] -> 14,15-EET [endoplasmic reticulum] + FAD [endoplasmic reticulum] + H2O [endoplasmic reticulum] | several | - | CYP4Z1 | -
HMR_0956No20: (No20) | 2.26943e-06 prot_Q9HCS2 [extracellular] + pmet_HMR_0956 [endoplasmic reticulum] -> 14,15-EET [endoplasmic reticulum] + FAD [endoplasmic reticulum] + H2O [endoplasmic reticulum] | several | - | CYP4F12 | -
HMR_0956No21: (No21) | 2.26943e-06 prot_Q8N118 [extracellular] + pmet_HMR_0956 [endoplasmic reticulum] -> 14,15-EET [endoplasmic reticulum] + FAD [endoplasmic reticulum] + H2O [endoplasmic reticulum] | several | - | CYP4X1 | -